KBase model GCF_000019845.1: Cysteine and methionine metabolism
Organism: Beijerinckia indica subsp. indica ATCC 9039
13 reactions and 15 genes.
The model file names no subsystems; reactions are grouped by the subsystem or pathway that their identifiers have in BiGG, VMH, KEGG or MetaCyc, so a group may be only a fragment of its pathway.

- Acetyl-CoA + L-Serine => CoA + O-Acetyl-L-serine in the cytosol. acetyl-CoA:L-serine O-acetyltransferase (EC 2.3.1.30), encoded by BIND_RS01060 and BIND_RS04715.
- H2S + O-Acetyl-L-serine => Acetate + L-Cysteine in the cytosol. O3-acetyl-L-serine:hydrogen-sulfide 2-amino-2-carboxyethyltransferase (EC 2.5.1.47, 2.5.1.65), encoded by BIND_RS01070 and BIND_RS06195.
- H2O + L-Cysteine => NH3 + Pyruvate + H+ + H2S in the cytosol. L-Cysteine hydrogen-sulfide-lyase (deaminating; pyruvate-forming) (EC 4.1.99.1, 4.4.1.1, 4.4.1.28), encoded by BIND_RS08130.
- H2S + O-Succinyl-L-homoserine => Succinate + Homocysteine in the cytosol. O4-succinyl-L-homoserine:hydrogen sulfide S-(3-amino-3-carboxypropyl)transferase (EC 2.5.1.-, 2.5.1.48), encoded by BIND_RS04130 and BIND_RS05265.
- Homocysteine + 5-Methyltetrahydrofolate <=> L-Methionine + Tetrahydrofolate in the cytosol. 5-Methyltetrahydrofolate:L-homocysteine S-methyltransferase (EC 2.1.1.13), encoded by BIND_RS05695.
- H2O + ATP + L-Methionine => Phosphate + PPi + S-Adenosyl-L-methionine + H+ in the cytosol. ATP:L-methionine S-adenosyltransferase (EC 2.5.1.6), encoded by BIND_RS05390.
- H2O + L-Methionine + trdox <=> L-Methionine S-oxide + trdrd in the cytosol. L-methionine:oxidized-thioredoxin S-oxidoreductase (EC 1.8.4.13, 1.8.4.14), encoded by BIND_RS00465.
- H2S2O3 + O-Acetyl-L-homoserine + trdrd => Acetate + H+ + Sulfite + Homocysteine + trdox in the cytosol. O-acetyl-L-homoserine acetate-lyase (L-homocysteine forming), encoded by BIND_RS04130 and BIND_RS05265.
- H2O + S-Adenosyl-homocysteine <=> Homocysteine + Adenosine in the cytosol. S-Adenosyl-L-homocysteine hydrolase (EC 3.3.1.1), encoded by BIND_RS03000.
- H2S + O-Acetyl-L-homoserine => Acetate + Homocysteine in the cytosol. O-acetyl-L-homoserine:hydrogen sulfide S-(3-amino-3-carboxypropyl)transferase (EC 2.5.1.49, 4.2.99.10), encoded by BIND_RS04130 and BIND_RS05265.
- Phosphate + 5-Methylthioadenosine <=> Adenine + methylthioribose-1-phosphate in the cytosol. S-methyl-5'-thioadenosine:phosphate S-methyl-5-thio-alpha-D-ribosyl-transferase (EC 2.4.2.28), encoded by BIND_RS00805.
- methylthioribose-1-phosphate <=> methylthioribulose-1-phosphate in the cytosol. 5-Methylthio-5-deoxy-D-ribose-1-phosphate ketol-isomerase (EC 5.3.1.23), encoded by BIND_RS03425.
- Acetyl-CoA + L-Homoserine => CoA + O-Acetyl-L-homoserine in the cytosol. Acetyl-CoA:L-homoserine O-acetyltransferase (EC 2.3.1.31), encoded by BIND_RS02915 and BIND_RS06590.